Cardiolipin Biosynthesis CL(a-13:0/18:2(9Z,11Z)/a-13:0/i-14:0)[rac] (SMP0351582)

Organism: Homo sapiens
Category: Metabolite Pathway / Metabolic

Summary:
Cardiolipin (CL) is an important component of the inner mitochondrial membrane where it constitutes about 20% of the total lipid composition. It is essential for the optimal function of numerous enzymes that are involved in mitochondrial energy metabolism (Wikipedia). Cardiolipin biosynthesis occurs mainly in the mitochondria, but there also exists an alternative synthesis route for CDP-diacylglycerol that takes place in the endoplasmic reticulum. This second route may supplement this pathway. All membrane-localized enzymes are coloured dark green in the image. First, dihydroxyacetone phosphate (or glycerone phosphate) from glycolysis is used by the cytosolic enzyme glycerol-3-phosphate dehydrogenase [NAD(+)] to synthesize sn-glycerol 3-phosphate. Second, the mitochondrial outer membrane enzyme glycerol-3-phosphate acyltransferase esterifies an acyl-group to the sn-1 position of sn-glycerol 3-phosphate to form 1-acyl-sn-glycerol 3-phosphate (lysophosphatidic acid or LPA). Third, the enzyme 1-acyl-sn-glycerol-3-phosphate acyltransferase converts LPA into phosphatidic acid (PA or 1,2-diacyl-sn-glycerol 3-phosphate) by esterifying an acyl-group to the sn-2 position of the glycerol backbone. PA is then transferred to the inner mitochondrial membrane to continue cardiolipin synthesis. Fourth, magnesium-dependent phosphatidate cytidylyltransferase catalyzes the conversion of PA into CDP-diacylglycerol. Fifth, CDP-diacylglycerol--glycerol-3-phosphate 3-phosphatidyltransferase synthesizes phosphatidylglycerophosphate (PGP). Sixth, phosphatidylglycerophosphatase and protein-tyrosine phosphatase dephosphorylates PGP to form phosphatidylglycerol (PG). Last, cardiolipin synthase catalyzes the synthesis of cardiolipin by transferring a phosphatidyl group from a second CDP-diacylglycerol to PG. It requires a divalent metal cation cofactor.

Proteins:
Glycerol-3-phosphate dehydrogenase [NAD(+)], cytoplasmic (GPD1, P21695); 1-Acyl-sn-glycerol-3-phosphate acyltransferase epsilon (AGPAT5, Q9NUQ2); Phosphatidate cytidylyltransferase 2 (CDS2, O95674); CDP-diacylglycerol--glycerol-3-phosphate 3-phosphatidyltransferase, mitochondrial (PGS1, Q32NB8); Phosphatidylglycerophosphatase and protein-tyrosine phosphatase 1 (PTPMT1, Q8WUK0); Cardiolipin synthase (CRLS1, Q9UJA2); Glycerol-3-phosphate acyltransferase

Genes in the diagram:
GPAM

Metabolites:
(9Z,11Z)-Octadecadienoyl-CoA; Anteisotridecanoyl-CoA; CDP-DG(a-13:0/18:2(9Z,11Z)); CDP-DG(a-13:0/i-14:0); Coenzyme A; Cytidine monophosphate; Cytidine triphosphate; Dihydroxyacetone phosphate; Glycerol 3-phosphate; Hydrogen Ion; LysoPA(a-13:0/0:0); NAD; NADH; PA(a-13:0/18:2(9Z,11Z)); PG(16:0/16:0); PGP(a-13:0/18:2(9Z,11Z)); Phosphate; Pyrophosphate; Water

Reactions among these elements:
1. Dihydroxyacetone phosphate + NADH => Glycerol 3-phosphate + NAD; enzyme: Glycerol-3-phosphate dehydrogenase [NAD(+)], cytoplasmic (GPD1)
2. Anteisotridecanoyl-CoA + Glycerol 3-phosphate => Coenzyme A + LysoPA(a-13:0/0:0); enzyme: Glycerol-3-phosphate acyltransferase (GPAM)
3. LysoPA(a-13:0/0:0) + (9Z,11Z)-Octadecadienoyl-CoA => PA(a-13:0/18:2(9Z,11Z)) + Coenzyme A; enzyme: 1-Acyl-sn-glycerol-3-phosphate acyltransferase epsilon (AGPAT5)
4. Cytidine triphosphate + PA(a-13:0/18:2(9Z,11Z)) => Pyrophosphate + CDP-DG(a-13:0/18:2(9Z,11Z)); enzyme: Phosphatidate cytidylyltransferase 2 (CDS2)
5. CDP-DG(a-13:0/18:2(9Z,11Z)) + Glycerol 3-phosphate => PGP(a-13:0/18:2(9Z,11Z)) + Cytidine monophosphate; enzyme: CDP-diacylglycerol--glycerol-3-phosphate 3-phosphatidyltransferase, mitochondrial (PGS1)

References:
PMID 16678169, PMID 21173190, PMID 22409430, PMID 16460752, PMID 24549054, PMID 7772607, PMID 14702039, PMID 17974005